lane121s003963_shovill (franciscozorrilla/soil_auxo): Reactions with no subsystem
Organism: an organism or community that the file does not name
6 reactions and 4 genes.

1. Cysteine lyase (nadph)
   L-Cysteine + H+ + NADPH => L-Alanine + Hydrogen sulfide + NADP+  (cytosol)
   Genes: contig00003_485

2. Biomass reaction
   0.000223 10-Formyltetrahydrofolate + 0.513689 L-Alanine + 0.000223 S-Adenosyl-L-methionine + 0.295792 L-Arginine + 0.241055 L-Asparagine + 0.241055 L-Aspartate + 54.1248 ATP + 0.005205 Calcium + 0.005205 Chloride + 0.000576 CoA + 0.0001 Co2+ + 0.133508 CTP + 0.000709 Copper + 0.09158 L-Cysteine + 0.026166 DATP + 0.027017 DCTP + 0.027017 DGTP + 0.026166 DTTP + 0.000223 FAD + 0.006715 Fe2+ + 0.007808 Iron (Fe3+) + 0.26316 L-Glutamine + 0.26316 L-Glutamate + 0.612638 Glycine + 0.215096 GTP + 48.6015 H2O + 0.094738 L-Histidine + 0.290529 L-Isoleucine + 0.195193 Potassium + 0.450531 L-Leucine + 0.343161 L-Lysine + 0.153686 L-Methionine + 0.008675 Magnesium + 0.000223 5,10-Methylenetetrahydrofolate + 0.000691 Manganese + 0.0001 Menaquinol 8 + 0.001831 NAD+ + 0.000447 NADP+ + 0.185265 L-Phenylalanine + 0.221055 L-Proline + 0.000223 Pyridoxal 5'-phosphate + 0.000223 Riboflavin C17H20N4O6 + 0.215792 L-Serine + 0.004338 Sulfate + 0.000223 5,6,7,8-Tetrahydrofolate + 0.000223 Thiamine diphosphate + 0.253687 L-Threonine + 0.056843 L-Tryptophan + 0.137896 L-Tyrosine + 0.1 Undecaprenyl-diphospho-N-acetylmuramoyl-(N-acetylglucosamine)-L-ala-D-glu-meso-2,6-diaminopimeloyl-D-ala-D-ala + 0.144104 UTP + 0.423162 L-Valine + 0.000341 Zinc => 53.95 ADP + 53.95 H+ + 53.9457 Phosphate + 0.773903 Diphosphate  (cytosol)

3. Flavodoxin reductase (NADPH), EC 1.19.1.1
   Flavodoxin (oxidized) - obsolete + H+ + NADPH => Flavodoxin (reduced) - obsolete + NADP+  (cytosol)
   Genes: contig00002_983

4. Glutaredoxin reductase, EC 1.8.4.2
   Glutaredoxin (oxidized) + 2 Reduced glutathione => Glutaredoxin (reduced) + Oxidized glutathione  (cytosol)
   Genes: contig00008_143

5. MTAM_1
   5-Formyltetrahydrofolate + H+ <=> H2O + 5,10-Methenyltetrahydrofolate  (cytosol)

6. NADH oxidase, EC 1.6.3.1, 1.6.3.3
   H+ + NADH + O2 => Hydrogen peroxide + NAD+  (cytosol)
   Genes: contig00005_52

Genes: contig00003_485, contig00002_983, contig00008_143, contig00005_52